Ltho_smetana (saranicolesousa/S4WC): Glyoxylate and dicarboxylate metabolism
Organism: an organism or community that the file does not name
5 reactions and 4 genes.
The model file names no subsystems; reactions are grouped by the subsystem or pathway that their identifiers have in BiGG, VMH, KEGG or MetaCyc, so a group may be only a fragment of its pathway.

1. hydrogen-peroxide:hydrogen-peroxide oxidoreductase (1.11.1.6|1.11.1.21) (UF00314_C)
   2 hydrogen peroxide -> 2 water + dioxygen  (cytosol)
   Genes: XP_002554726.1

2. hydrogen-peroxide:hydrogen-peroxide oxidoreductase (1.11.1.6|1.11.1.21) (UF00314_X)
   2 hydrogen peroxide -> 2 water + dioxygen  (peroxisome)
   Genes: XP_002554726.1

3. formate:NAD+ oxidoreductase (1.2.1.2|1.17.1.9) (UF00477_C)
   formate + NAD(1-) -> carbon dioxide + NADH(2-)  (cytosol)
   Genes: XP_002555830.1 or XP_002556316.1

4. glycine cleavage system (1.4.4.2|1.8.1.4|2.1.2.10) (UF00759_C)
   glycine zwitterion + NAD(1-) + (6S)-5,6,7,8-tetrahydrofolate <-> carbon dioxide + (6R)-5,10-methylenetetrahydrofolate(2-) + NADH(2-) + ammonium  (cytosol)
   Genes: XP_002555830.1 or XP_002556316.1

5. isocitrate glyoxylate-lyase (succinate-forming) (4.1.3.1) (UF01947_C)
   isocitric acid -> glyoxylate + succinate(2-)  (cytosol)
   Genes: XP_002551651.1

Genes: XP_002554726.1, XP_002555830.1, XP_002556316.1, XP_002551651.1